A KEGG organism pathway
Organism: Methylobacterium sp. XJLW (Prokaryotes > Bacteria > Alphaproteobacteria > Methylobacterium)
Projected from a reference pathway through KEGG orthologs, so not all of it need apply to this organism.
Only part of this genome's gene assignments is listed here.

## Reactions
  Cobalt-sirohydrochlorin => Cobalt-factor III. Cobalt-sirohydrochlorin + S-Adenosyl-L-methionine <=> Cobalt-factor III + S-Adenosyl-L-homocysteine (R05808, EC 2.1.1.151). Catalysed by precorrin-2/cobalt-factor-2 C20-methyltransferase: A3862_16360.
  Cobalt-precorrin 8 <=> Cobyrinate (R05814, EC 5.4.99.60). Catalysed by precorrin-8X/cobalt-precorrin-8 methylmutase: cobH (A3862_16365).
  Precorrin 2 => Precorrin 3A. S-Adenosyl-L-methionine + Precorrin 2 <=> S-Adenosyl-L-homocysteine + Precorrin 3A + H+ (R03948, EC 2.1.1.130). Catalysed by precorrin-2/cobalt-factor-2 C20-methyltransferase: A3862_16360.
  Precorrin 8X <=> Hydrogenobyrinate (R05177, EC 5.4.99.61). Catalysed by precorrin-8X/cobalt-precorrin-8 methylmutase: cobH.
  Hydroxymethylbilane => Uroporphyrinogen III. Hydroxymethylbilane <=> Uroporphyrinogen III + H2O (R03165, EC 4.2.1.75). Catalysed by uroporphyrinogen-III synthase: A3862_20605.
  Uroporphyrinogen III => Coproporphyrinogen III. Uroporphyrinogen III <=> Coproporphyrinogen III + 4 CO2 (R03197, EC 4.1.1.37). Catalysed by uroporphyrinogen decarboxylase: A3862_09920.
  Protoporphyrinogen IX => Protoporphyrin. Protoporphyrinogen IX + 3 Acceptor <=> Protoporphyrin + 3 Reduced acceptor (R12605, EC 1.3.99.-). Catalysed by protoporphyrinogen IX oxidase: A3862_09925.
  Adenosyl cobyrinate a,c diamide => Adenosyl cobyrinate hexaamide. Adenosyl cobyrinate a,c diamide + 4 L-Glutamine + 4 ATP + 4 H2O <=> Adenosyl cobyrinate hexaamide + 4 L-Glutamate + 4 Orthophosphate + 4 ADP (R05225, EC 6.3.5.10). Catalysed by adenosylcobyric acid synthase: A3862_23525.
  Adenosine-GDP-cobinamide + alpha-Ribazole => Cobamide coenzyme. Cobamide coenzyme + GMP <=> Adenosine-GDP-cobinamide + alpha-Ribazole (R05223, EC 2.7.8.26). Catalysed by adenosylcobinamide-GDP ribazoletransferase: A3862_21075.
  Uroporphyrinogen I => Coproporphyrinogen I. Uroporphyrinogen I <=> Coproporphyrinogen I + 4 CO2 (R04972, EC 4.1.1.37). Catalysed by uroporphyrinogen decarboxylase: A3862_09920.
  Protoporphyrin => Magnesium protoporphyrin. ATP + Protoporphyrin + Magnesium cation + H2O <=> ADP + Orthophosphate + Magnesium protoporphyrin + 2 H+ (R03877, EC 6.6.1.1). Catalysed by magnesium chelatase subunit D: bchD (A3862_21755); magnesium chelatase subunit I: A3862_21750.
  Fe2+ => Fe3+. Oxygen + 4 Fe2+ + 4 H+ <=> 4 Fe3+ + 2 H2O (R00078, EC 1.16.3.1). Catalysed by bacterioferritin: A3862_01690.

The pathway described above: Porphyrin metabolism - Methylobacterium sp. XJLW
KEGG pathway metx00860
Class: Metabolism > Metabolism of cofactors and vitamins

Porphyrins are a group of chemical compounds with the backbone ring structure consisting of four linked pyrrole units. Metal complexes of porphyrins, as well as those of corrinoids with the one-carbon shorter ring structure, play important biological roles. They include iron-containing heme, magnesium-containing chlorophyll, nickel-containing coenzyme F430 and cobalt-containing cobamide (such as vitamin B12 coenzyme) as shown in this map.
